reduced_model_S39 (LewisLabUCSD/iCHO3K): GLYCINE, SERINE, ALANINE AND THREONINE METABOLISM
Organism: an organism or community that the file does not name
19 reactions and 24 genes.

1. Aldose reductase, EC 1.2.1.19, 1.2.1.23, 1.2.1.49
   h2o + NADP+ + methylglyoxal → 2 H+ + NADPH + pyruvate  (cytosol)
   Genes: Akr1b1

2. L-Serine:pyruvate aminotransferase Glycine, serine and threonine metabolism EC:2.6.1.51
   pyruvate + l-serine → l-alanine + hydroxypyruvate  (cytosol)
   Genes: Agxt

3. p-cumic alcohol:NAD+ oxidoreductase Glycine, serine and threonine metabolism EC:1.2.1.8
   h2o + NAD+ + betaine aldehyde ⇌ 2 H+ + NADH + glycine betaine  (cytosol)
   Genes: Aldh7a1 or Aldh9a1

4. p-Cumic alcohol:NADP+ oxidoreductase Glycine, serine and threonine metabolism EC:1.2.1.8
   h2o + NADP+ + betaine aldehyde ⇌ 2 H+ + NADPH + glycine betaine  (cytosol)
   Genes: Aldh7a1

5. choline dehydrogenase (FAD acceptor), mitochondrial, EC 1.1.99.1
   FAD + choline c5h14no → FADH2 + betaine aldehyde  (mitochondrion)
   Genes: Chdh

6. betaine-aldehyde dehydrogenase, mitochondrial, EC 1.2.1.8
   h2o + NAD+ + betaine aldehyde → 2 H+ + NADH + glycine betaine  (mitochondrion)
   Genes: Aldh7a1

7. glycine hydroxymethyltransferase, reversible, mitochondrial, EC 2.1.2.1
   5,6,7,8-tetrahydrofolate + l-serine ⇌ glycine + h2o + 5,10-methylenetetrahydrofolate  (mitochondrion)
   Genes: Shmt2 or Shmt1

8. 5-aminolevulinate synthase, EC 2.3.1.37
   glycine + H+ + succinyl-coa → CoA + co2 + 5-amino-4-oxopentanoate  (mitochondrion)
   Genes: Alas2 or Alas1

9. glycine-cleavage complex (lipoylprotein), mitochondrial, EC 1.4.4.2
   glycine + H+ + lipoylprotein s2x ⇌ co2 + s aminomethyldihydrolipoylprotein ch6ns2x  (mitochondrion)
   Genes: Gldc and (Gcsh or LOC100756550)

10. glycine-cleavage complex (lipoylprotein) irreversible, mitochondrial, EC 2.1.2.10
   5,6,7,8-tetrahydrofolate + s aminomethyldihydrolipoylprotein ch6ns2x → ammonium + 5,10-methylenetetrahydrofolate + dihydrolipolprotein h2s2x  (mitochondrion)
   Genes: Amt and (Gcsh or LOC100756550)

11. glycine-cleavage complex (lipoylprotein), mitochondrial, EC 1.8.1.4
   NAD+ + dihydrolipolprotein h2s2x ⇌ H+ + NADH + lipoylprotein s2x  (mitochondrion)
   Genes: Dld or LOC100774281

12. Glycolate:Oxygen 2-Oxidoreductase
   o2 + glycolate c2h3o3 → hydrogen peroxide + glyoxylate  (cytosol)
   Genes: Hao1 or Hao2

13. phosphoglycerate dehydrogenase, EC 1.1.1.95
   NAD+ + 3-phospho-d-glycerate → H+ + NADH + 3-phosphohydroxypyruvate  (cytosol)
   Genes: Phgdh

14. phosphoserine transaminase, EC 2.6.1.52
   l-glutamate(1-) + 3-phosphohydroxypyruvate → 2-oxoglutarate + o-phospho-l-serine  (cytosol)
   Genes: Psat1

15. phosphoserine phosphatase (L-serine), EC 3.1.3.3
   h2o + o-phospho-l-serine → phosphate + l-serine  (cytosol)
   Genes: Psph

16. serine racemase, EC 5.1.1.10, 5.1.1.18
   l-serine ⇌ d-serine  (cytosol)
   Genes: Srr

17. L-threonine deaminase, EC 4.3.1.19
   l-threonine → ammonium + 2-oxobutanoate  (cytosol)
   Genes: Sds or Sdsl

18. serine-pyruvate aminotransferase
   pyruvate + l-serine → l-alanine + hydroxypyruvate  (mitochondrion)
   Genes: Agxt2

19. dihydrolipoamide dehydrogenase, EC 1.8.1, 1.8.1.4
   NAD+ + dihydrolipoamide c8h17nos2 ⇌ H+ + NADH + lipoamide c8h15nos2  (mitochondrion)
   Genes: Dld and (Gcsh or LOC100756550)

Genes: Alas2, Alas1, Akr1b1, Aldh7a1, Aldh9a1, Chdh, Gldc, Gcsh, LOC100756550, Amt, Dld, LOC100774281, Shmt2, Shmt1, Hao1, Hao2, Phgdh, Psat1, Psph, Agxt, Srr, Sds, Sdsl, Agxt2